Pathway: Metabolic pathways - Burkholderia thailandensis E444 (part 10 of 10)
KEGG pathway btj01100
Organism: Burkholderia thailandensis E444 (Prokaryotes > Bacteria > Betaproteobacteria > Burkholderia)
Projected from a reference pathway through KEGG orthologs, so not all of it need apply to this organism.

Further reactions
UDP-N-acetylmuramoyl-L-alanyl-gamma-D-glutamyl-L-lysine <=> UDPMurNAc(oyl-L-Ala-D-gamma-Glu-L-Lys-D-Ala-D-Ala). ATP + UDP-N-acetylmuramoyl-L-alanyl-gamma-D-glutamyl-L-lysine + D-Alanyl-D-alanine <=> ADP + Orthophosphate + UDPMurNAc(oyl-L-Ala-D-gamma-Glu-L-Lys-D-Ala-D-Ala) (R04573, EC 6.3.2.10). Catalysed by UDP-N-acetylmuramoyl-tripeptide--D-alanyl-D-alanine ligase: murF.
UDPMurNAc(oyl-L-Ala-D-gamma-Glu-L-Lys-D-Ala-D-Ala) <=> MurAc(oyl-L-Ala-D-gamma-Glu-L-Lys-D-Ala-D-Ala)-diphospho-undecaprenol. UDPMurNAc(oyl-L-Ala-D-gamma-Glu-L-Lys-D-Ala-D-Ala) + di-trans,poly-cis-Undecaprenyl phosphate <=> UMP + MurAc(oyl-L-Ala-D-gamma-Glu-L-Lys-D-Ala-D-Ala)-diphospho-undecaprenol (R05629, EC 2.7.8.13). Catalysed by phospho-N-acetylmuramoyl-pentapeptide-transferase: mraY.
MurAc(oyl-L-Ala-D-gamma-Glu-L-Lys-D-Ala-D-Ala)-diphospho-undecaprenol <=> Undecaprenyl-diphospho-N-acetylmuramoyl-(N-acetylglucosamine)-L-alanyl-gamma-D-glutamyl-L-lysyl-D-alanyl-D-alanine. MurAc(oyl-L-Ala-D-gamma-Glu-L-Lys-D-Ala-D-Ala)-diphospho-undecaprenol + UDP-N-acetyl-alpha-D-glucosamine <=> Undecaprenyl-diphospho-N-acetylmuramoyl-(N-acetylglucosamine)-L-alanyl-gamma-D-glutamyl-L-lysyl-D-alanyl-D-alanine + UDP (R05662, EC 2.4.1.227). Catalysed by UDP-N-acetylglucosamine--N-acetylmuramyl-(pentapeptide) pyrophosphoryl-undecaprenol N-acetylglucosamine transferase: murG.
XTP <=> Xanthosine 5'-phosphate. XTP + H2O <=> Xanthosine 5'-phosphate + Diphosphate (R02720, EC 3.6.1.66). Catalysed by XTP/dITP diphosphohydrolase: rdgB.
D-Sorbitol <=> L-Sorbose. D-Sorbitol + FAD <=> FADH2 + L-Sorbose (R02925, EC 1.1.99.21). Catalysed by D-sorbitol/glycerol dehydrogenase (acceptor) large subunit: polS.
Pantetheine <=> Pantetheine 4'-phosphate. ATP + Pantetheine <=> ADP + Pantetheine 4'-phosphate (R02971, EC 2.7.1.33). Catalysed by type III pantothenate kinase: coaX.
UDP-N-acetylmuramoyl-L-alanine <=> UDP-N-acetylmuramate. ATP + UDP-N-acetylmuramate + L-Alanine <=> ADP + Orthophosphate + UDP-N-acetylmuramoyl-L-alanine (R03193, EC 6.3.2.8). Catalysed by UDP-N-acetylmuramate--alanine ligase: murC (BTJ_2886).
4-Trimethylammoniobutanal <=> 4-Trimethylammoniobutanoate. 4-Trimethylammoniobutanal + NAD+ + H2O <=> 4-Trimethylammoniobutanoate + NADH + H+ (R03283, EC 1.2.1.3). Catalysed by aldehyde dehydrogenase (NAD+): BTJ_1546, BTJ_707.
3-Hydroxyphenylacetate <=> 3,4-Dihydroxyphenylacetate. 3-Hydroxyphenylacetate + Oxygen + NADH + H+ <=> 3,4-Dihydroxyphenylacetate + NAD+ + H2O (R03299, EC 1.14.14.9). Catalysed by flavin reductase (NADH): hpaC.
2-Carboxy-2,5-dihydro-5-oxofuran-2-acetate <=> 3-Carboxy-cis,cis-muconate (R03307, EC 5.5.1.2). Catalysed by 3-carboxy-cis,cis-muconate cycloisomerase: pcaB (BTJ_4369).
3-Carboxy-cis,cis-muconate <=> 3,4-Dihydroxybenzoate. 3,4-Dihydroxybenzoate + Oxygen <=> 3-Carboxy-cis,cis-muconate (R01631, EC 1.13.11.3). Catalysed by protocatechuate 3,4-dioxygenase, alpha subunit: pcaG (BTJ_5387); protocatechuate 3,4-dioxygenase, beta subunit: pcaH (BTJ_5388).
2-Carboxy-2,5-dihydro-5-oxofuran-2-acetate <=> 2-Oxo-2,3-dihydrofuran-5-acetate. 2-Carboxy-2,5-dihydro-5-oxofuran-2-acetate <=> 2-Oxo-2,3-dihydrofuran-5-acetate + CO2 (R03470, EC 4.1.1.44). Catalysed by 4-carboxymuconolactone decarboxylase: BTJ_4298, pcaC (BTJ_4371), BTJ_5687, BTJ_647.
2',3'-Cyclic AMP <=> 3'-AMP. 2',3'-Cyclic AMP + H2O <=> 3'-AMP (R03537, EC 3.1.4.16). Catalysed by 2',3'-cyclic-nucleotide 2'-phosphodiesterase / 3'-nucleotidase: cpdB (BTJ_2092).
3'-AMP <=> Adenosine. 3'-AMP + H2O <=> Adenosine + Orthophosphate (R01562, EC 3.1.3.6). Catalysed by 2',3'-cyclic-nucleotide 2'-phosphodiesterase / 3'-nucleotidase: cpdB.
2',3'-Cyclic UMP <=> 3'-UMP. 2',3'-Cyclic UMP + H2O <=> 3'-UMP (R03538, EC 3.1.4.16). Catalysed by 2',3'-cyclic-nucleotide 2'-phosphodiesterase / 3'-nucleotidase: cpdB.
3'-UMP <=> Uridine. 3'-UMP + H2O <=> Uridine + Orthophosphate (R01877, EC 3.1.3.6). Catalysed by 2',3'-cyclic-nucleotide 2'-phosphodiesterase / 3'-nucleotidase: cpdB.
Cyanate <=> Carbamate. Cyanate + H+ + HCO3- <=> CO2 + Carbamate (R03546, EC 4.2.1.104). Catalysed by cyanate lyase: cynS (BTJ_2962).
Carbamate <=> Carbamoyl phosphate. ATP + Carbamate <=> ADP + Carbamoyl phosphate (R01395, EC 2.7.2.2, 6.3.5.5). Catalysed by carbamate kinase: arcC; carbamoyl-phosphate synthase large subunit: carB; carbamoyl-phosphate synthase small subunit: carA.
L-Selenocysteine <=> L-Alanine + Hydrogen selenide. L-Selenocysteine + Reduced acceptor <=> Hydrogen selenide + L-Alanine + Acceptor (R03599, EC 4.4.1.16). Catalysed by cysteine desulfurase / selenocysteine lyase: sufS (BTJ_190).
Hydrogen selenide <=> Selenophosphoric acid. ATP + Hydrogen selenide + H2O <=> AMP + Selenophosphoric acid + Orthophosphate (R03595, EC 2.7.9.3). Catalysed by selenide, water dikinase: selD (BTJ_4052).
Selenophosphoric acid <=> L-Selenocysteinyl-tRNA(Sec). L-Seryl-tRNA(Sec) + Selenophosphoric acid <=> L-Selenocysteinyl-tRNA(Sec) + Orthophosphate (R08219, EC 2.9.1.1). Catalysed by L-seryl-tRNA(Ser) seleniumtransferase: selA (BTJ_5034).
Glutaminyl-tRNA <=> L-Glutamine. ATP + L-Glutamine + tRNA(Gln) <=> AMP + Diphosphate + Glutaminyl-tRNA (R03652, EC 6.1.1.18). Catalysed by glutaminyl-tRNA synthetase: glnS (BTJ_1093).
5,6-Dihydroxyindole <=> Indole-5,6-quinone. 2 5,6-Dihydroxyindole + Oxygen <=> 2 Indole-5,6-quinone + 2 H2O (R04884, EC 1.14.18.1). Catalysed by tyrosinase: melO.
Phylloquinone <=> Phylloquinol. Phylloquinone + NADH + H+ <=> Phylloquinol + NAD+ (R03816, EC 1.6.5.2). Catalysed by NAD(P)H dehydrogenase (quinone): wrbA, BTJ_2647.
Glutaminyl-tRNA <=> L-Glutamyl-tRNA(Gln). Glutaminyl-tRNA + L-Glutamate + Orthophosphate + ADP <=> L-Glutamyl-tRNA(Gln) + L-Glutamine + ATP + H2O (R03905, EC 6.3.5.7). Catalysed by aspartyl-tRNA(Asn)/glutamyl-tRNA(Gln) amidotransferase subunit A: gatA (BTJ_2311), BTJ_3382; aspartyl-tRNA(Asn)/glutamyl-tRNA(Gln) amidotransferase subunit B: gatB (BTJ_2310); aspartyl-tRNA(Asn)/glutamyl-tRNA(Gln) amidotransferase subunit C: gatC (BTJ_2312).
2',3'-Cyclic CMP <=> 3'-CMP. 2',3'-Cyclic CMP + H2O <=> 3'-CMP (R03929, EC 3.1.4.16). Catalysed by 2',3'-cyclic-nucleotide 2'-phosphodiesterase / 3'-nucleotidase: cpdB.
3'-CMP <=> Cytidine. 3'-CMP + H2O <=> Cytidine + Orthophosphate (R02370, EC 3.1.3.6). Catalysed by 2',3'-cyclic-nucleotide 2'-phosphodiesterase / 3'-nucleotidase: cpdB.
3-Hydroxyisovaleryl-CoA <=> 3-Methylcrotonyl-CoA. 3-Hydroxyisovaleryl-CoA <=> 3-Methylcrotonyl-CoA + H2O (R04137, EC 4.2.1.17). Catalysed by enoyl-CoA hydratase: BTJ_2863; 3-hydroxyacyl-CoA dehydrogenase / enoyl-CoA hydratase / 3-hydroxybutyryl-CoA epimerase: BTJ_2364.
2-Aminoethylphosphonate <=> Phosphonoacetaldehyde. 2-Aminoethylphosphonate + Pyruvate <=> Phosphonoacetaldehyde + L-Alanine (R04152, EC 2.6.1.37). Catalysed by 2-aminoethylphosphonate-pyruvate transaminase: BTJ_3822, phnW (BTJ_3987).
Globoside <=> alpha-D-Galactosyl-(1->4)-beta-D-galactosyl-(1->4)-beta-D-glucosyl-(1<->1)-ceramide. alpha-D-Galactosyl-(1->4)-beta-D-galactosyl-(1->4)-beta-D-glucosyl-(1<->1)-ceramide + N-Acetyl-D-galactosamine <=> Globoside + H2O (R04184, EC 3.2.1.52). Catalysed by hexosaminidase: chb.
(2S,3S)-3-Hydroxy-2-methylbutanoyl-CoA <=> 2-Methylacetoacetyl-CoA. (2S,3S)-3-Hydroxy-2-methylbutanoyl-CoA + NAD+ <=> 2-Methylacetoacetyl-CoA + NADH + H+ (R04203, EC 1.1.1.35). Catalysed by 3-hydroxyacyl-CoA dehydrogenase / enoyl-CoA hydratase / 3-hydroxybutyryl-CoA epimerase: BTJ_2364.
(2S,3S)-3-Hydroxy-2-methylbutanoyl-CoA <=> 2-Methylbut-2-enoyl-CoA. (2S,3S)-3-Hydroxy-2-methylbutanoyl-CoA <=> 2-Methylbut-2-enoyl-CoA + H2O (R04204, EC 4.2.1.17). Catalysed by enoyl-CoA hydratase: BTJ_2863; 3-hydroxyacyl-CoA dehydrogenase / enoyl-CoA hydratase / 3-hydroxybutyryl-CoA epimerase: BTJ_2364.
2-Methylbut-2-enoyl-CoA <=> (S)-2-Methylbutanoyl-CoA. (S)-2-Methylbutanoyl-CoA + Acceptor <=> 2-Methylbut-2-enoyl-CoA + Reduced acceptor (R03172, EC 1.3.8.7). Catalysed by acyl-CoA dehydrogenase: BTJ_1325, BTJ_1932, BTJ_4622, BTJ_4636, BTJ_4844, BTJ_799.
O-1-Alk-1-enyl-2-acyl-sn-glycero-3-phosphoethanolamine <=> 1-Alkenyl-2-acylglycerol. O-1-Alk-1-enyl-2-acyl-sn-glycero-3-phosphoethanolamine + H2O <=> 1-Alkenyl-2-acylglycerol + Ethanolamine phosphate (R07381, EC 3.1.4.3). Catalysed by phospholipase C: BTJ_158, BTJ_2147, BTJ_3550, BTJ_4403, BTJ_5375.
N-Acetyl-D-galactosaminyl-(N-acetylneuraminyl)-D-galactosyl-D-glucosylceramide <=> GM3. N-Acetyl-D-galactosaminyl-(N-acetylneuraminyl)-D-galactosyl-D-glucosylceramide + H2O <=> GM3 + N-Acetyl-D-galactosamine (R04586, EC 3.2.1.52). Catalysed by hexosaminidase: chb.
3-(3-Hydroxyphenyl)propanoic acid <=> 3-(2,3-Dihydroxyphenyl)propanoate. 3-(3-Hydroxyphenyl)propanoic acid + Oxygen + NADH + H+ <=> 3-(2,3-Dihydroxyphenyl)propanoate + H2O + NAD+ (R06786, EC 1.14.13.127). Catalysed by 3-(3-hydroxy-phenyl)propionate hydroxylase: BTJ_3156.
Phenylpropanoate <=> cis-3-(Carboxy-ethyl)-3,5-cyclo-hexadiene-1,2-diol. Phenylpropanoate + Oxygen + NADH + H+ <=> cis-3-(Carboxy-ethyl)-3,5-cyclo-hexadiene-1,2-diol + NAD+ (R06782, EC 1.14.12.19). Catalysed by 3-phenylpropionate/trans-cinnamate dioxygenase ferredoxin reductase component: BTJ_3410; 3-phenylpropionate/trans-cinnamate dioxygenase ferredoxin component: BTJ_3422.
5-Hydroxyindoleacetaldehyde <=> 5-Hydroxyindoleacetate. 5-Hydroxyindoleacetaldehyde + NAD+ + H2O <=> 5-Hydroxyindoleacetate + H+ + NADH (R04903, EC 1.2.1.3). Catalysed by aldehyde dehydrogenase (NAD+): BTJ_1546, BTJ_707.
L-Selenocystathionine <=> Selenohomocysteine. L-Selenocystathionine + H2O <=> Selenohomocysteine + Ammonia + Pyruvate (R04941, EC 4.4.1.13). Catalysed by cysteine-S-conjugate beta-lyase: metC.
Selenohomocysteine <=> L-Selenomethionine. Selenohomocysteine + 5-Methyltetrahydropteroyltri-L-glutamate <=> L-Selenomethionine + Tetrahydropteroyltri-L-glutamate (R09365, EC 2.1.1.13, 2.1.1.14). Catalysed by 5-methyltetrahydrofolate--homocysteine methyltransferase: BTJ_2106, metH; 5-methyltetrahydropteroyltriglutamate--homocysteine methyltransferase: metE.
L-Selenomethionine <=> Methaneselenol. L-Selenomethionine + H2O <=> Methaneselenol + Ammonia + 2-Oxobutanoate (R04770, EC 4.4.1.11). Catalysed by methionine-gamma-lyase: BTJ_3403.
L-Selenomethionine <=> Selenomethionyl-tRNA(Met). ATP + L-Selenomethionine + tRNA(Met) <=> AMP + Diphosphate + Selenomethionyl-tRNA(Met) (R04773, EC 6.1.1.10). Catalysed by methionyl-tRNA synthetase: metG (BTJ_1568).
GA2 <=> Lactosylceramide. GA2 + H2O <=> Lactosylceramide + N-Acetyl-D-galactosamine (R03492, EC 3.2.1.52). Catalysed by hexosaminidase: chb.
2',3'-Cyclic GMP <=> Guanosine 3'-phosphate. 2',3'-Cyclic GMP + H2O <=> Guanosine 3'-phosphate (R05135, EC 3.1.4.16). Catalysed by 2',3'-cyclic-nucleotide 2'-phosphodiesterase / 3'-nucleotidase: cpdB.
Guanosine 3'-phosphate <=> Guanosine. Guanosine 3'-phosphate + H2O <=> Guanosine + Orthophosphate (R02148, EC 3.1.3.6). Catalysed by 2',3'-cyclic-nucleotide 2'-phosphodiesterase / 3'-nucleotidase: cpdB.
trans-3-Chloroacrylic acid <=> trans-3-Chloroallyl aldehyde. trans-3-Chloroallyl aldehyde + H2O <=> trans-3-Chloroacrylic acid + 2 H+ (R05237, EC 1.2.1.3). Catalysed by aldehyde dehydrogenase (NAD+): BTJ_1546, BTJ_707.
trans-3-Chloroallyl aldehyde <=> trans-3-Chloro-2-propene-1-ol. trans-3-Chloro-2-propene-1-ol + NAD+ <=> trans-3-Chloroallyl aldehyde + NADH + H+ (R05233, EC 1.1.1.1). Catalysed by S-(hydroxymethyl)glutathione dehydrogenase / alcohol dehydrogenase: BTJ_1740; alcohol dehydrogenase, propanol-preferring: BTJ_4755, BTJ_4784; alcohol dehydrogenase: BTJ_774.
cis-3-Chloroacrylic acid <=> cis-3-Chloroallyl aldehyde. cis-3-Chloroallyl aldehyde + H2O <=> cis-3-Chloroacrylic acid + 2 H+ (R05238, EC 1.2.1.3). Catalysed by aldehyde dehydrogenase (NAD+): BTJ_1546, BTJ_707.
cis-3-Chloroallyl aldehyde <=> cis-3-Chloro-2-propene-1-ol. cis-3-Chloro-2-propene-1-ol + NAD+ <=> cis-3-Chloroallyl aldehyde + NADH + H+ (R05234, EC 1.1.1.1). Catalysed by S-(hydroxymethyl)glutathione dehydrogenase / alcohol dehydrogenase: BTJ_1740; alcohol dehydrogenase, propanol-preferring: BTJ_4755, BTJ_4784; alcohol dehydrogenase: BTJ_774.
Chloroacetic acid <=> Chloroacetaldehyde. Chloroacetaldehyde + NAD+ + H2O <=> Chloroacetic acid + NADH + H+ (R05286, EC 1.2.1.3). Catalysed by aldehyde dehydrogenase (NAD+): BTJ_1546, BTJ_707.
Chloroacetic acid <=> Glycolate. Chloroacetic acid + H2O <=> Glycolate + Hydrochloric acid (R05287, EC 3.8.1.2, 3.8.1.3). Catalysed by 2-haloacid dehalogenase: BTJ_2835, dehII (BTJ_439), dehII (BTJ_4830); haloacetate dehalogenase: BTJ_2156.
cis-2-Chloro-4-carboxymethylenebut-2-en-1,4-olide <=> 2-Chloromaleylacetate. cis-2-Chloro-4-carboxymethylenebut-2-en-1,4-olide + H2O <=> 2-Chloromaleylacetate (R05511, EC 3.1.1.45). Catalysed by carboxymethylenebutenolidase: BTJ_2594, BTJ_4935.
Biuret <=> Urea-1-carboxylate. Biuret + H2O <=> Urea-1-carboxylate + Ammonia (R05563, EC 3.5.1.84). Catalysed by biuret amidohydrolase: BTJ_4791.
D-Arabitol <=> D-Xylulose. D-Arabitol + NAD+ <=> D-Xylulose + NADH + H+ (R05604, EC 1.1.1.11). Catalysed by D-arabinitol 4-dehydrogenase: BTJ_1723.
D-Galactarate <=> 5-Dehydro-4-deoxy-D-glucarate. D-Galactarate <=> 5-Dehydro-4-deoxy-D-glucarate + H2O (R05608, EC 4.2.1.42). Catalysed by galactarate dehydratase: garD (BTJ_2270).
Cobalt-precorrin 3 <=> Cobalt-precorrin 4. Cobalt-precorrin 3 + S-Adenosyl-L-methionine <=> Cobalt-precorrin 4 + S-Adenosyl-L-homocysteine (R05809, EC 2.1.1.131). Catalysed by cobalt-precorrin 5A hydrolase / cobalt-factor III methyltransferase / precorrin-3B C17-methyltransferase: cobJ.
L-Allothreonine <=> Glycine. L-Allothreonine <=> Glycine + Acetaldehyde (R06171, EC 4.1.2.48). Catalysed by threonine aldolase: ltaE.
(R,R)-Tartaric acid <=> 2-Hydroxy-3-oxosuccinate. (R,R)-Tartaric acid + NAD+ <=> 2-Hydroxy-3-oxosuccinate + NADH + H+ (R06180, EC 1.1.1.93). Catalysed by tartrate dehydrogenase/decarboxylase / D-malate dehydrogenase: BTJ_4334.
15(S)-HPETE <=> Arachidonate. Arachidonate + Oxygen <=> 15(S)-HPETE (R01593, EC 1.13.11.33). Catalysed by arachidonate 15-lipoxygenase: lox (BTJ_790).
2-Fluorobenzoate <=> 2-Fluorocyclohexadiene-cis,cis-1,2-diol-1-carboxylate. 2-Fluorobenzoate + NADH + H+ + Oxygen <=> 2-Fluorocyclohexadiene-cis,cis-1,2-diol-1-carboxylate + NAD+ (R08100, EC 1.14.12.10). Catalysed by benzoate/toluate 1,2-dioxygenase subunit alpha: benA; benzoate/toluate 1,2-dioxygenase subunit beta: benB; benzoate/toluate 1,2-dioxygenase reductase component: benC.
3-Fluorobenzoate <=> 5-Fluorocyclohexadiene-cis,cis-1,2-diol-1-carboxylate. 3-Fluorobenzoate + NADH + H+ + Oxygen <=> 5-Fluorocyclohexadiene-cis,cis-1,2-diol-1-carboxylate + NAD+ (R08109, EC 1.14.12.10). Catalysed by benzoate/toluate 1,2-dioxygenase subunit alpha: benA; benzoate/toluate 1,2-dioxygenase subunit beta: benB; benzoate/toluate 1,2-dioxygenase reductase component: benC.
5-Fluorocyclohexadiene-cis,cis-1,2-diol-1-carboxylate <=> 4-Fluorocatechol. 5-Fluorocyclohexadiene-cis,cis-1,2-diol-1-carboxylate + NAD+ <=> 4-Fluorocatechol + NADH + CO2 + H+ (R08112, EC 1.3.1.25). Catalysed by dihydroxycyclohexadiene carboxylate dehydrogenase: BTJ_4794.
4-Fluorocatechol <=> 3-Fluoro-cis,cis-muconate. 4-Fluorocatechol + Oxygen <=> 3-Fluoro-cis,cis-muconate (R08115, EC 1.13.11.1). Catalysed by catechol 1,2-dioxygenase: catA.
3-Fluoro-cis,cis-muconate <=> 4-Fluoromuconolactone (R08116, EC 5.5.1.1). Catalysed by muconate cycloisomerase: catB.
4-Fluoromuconolactone <=> 2-Maleylacetate. 4-Fluoromuconolactone + H2O <=> 2-Maleylacetate + Hydrofluoric acid (R08121, EC 3.1.1.45). Catalysed by carboxymethylenebutenolidase: BTJ_2594, BTJ_4935.
4-Fluorobenzoate <=> 4-Fluorocyclohexadiene-cis,cis-1,2-diol-1-carboxylate. 4-Fluorobenzoate + NADH + H+ + Oxygen <=> 4-Fluorocyclohexadiene-cis,cis-1,2-diol-1-carboxylate + NAD+ (R08110, EC 1.14.12.10). Catalysed by benzoate/toluate 1,2-dioxygenase subunit alpha: benA; benzoate/toluate 1,2-dioxygenase subunit beta: benB; benzoate/toluate 1,2-dioxygenase reductase component: benC.
4-Fluorocyclohexadiene-cis,cis-1,2-diol-1-carboxylate <=> 4-Fluorocatechol. 4-Fluorocyclohexadiene-cis,cis-1,2-diol-1-carboxylate + NAD+ <=> 4-Fluorocatechol + NADH + CO2 + H+ (R08113, EC 1.3.1.25). Catalysed by dihydroxycyclohexadiene carboxylate dehydrogenase: BTJ_4794.
FADH2 <=> FAD. FADH2 + NAD+ <=> FAD + NADH + H+ (R09748, EC 1.5.1.36). Catalysed by flavin reductase (NADH): hpaC.
Reduced riboflavin <=> Riboflavin. Reduced riboflavin + NAD+ <=> Riboflavin + NADH + H+ (R09750, EC 1.5.1.36). Catalysed by flavin reductase (NADH): hpaC.
1D-chiro-Inositol <=> 1-Keto-D-chiro-inositol. 1D-chiro-Inositol + NAD+ <=> 1-Keto-D-chiro-inositol + NADH + H+ (R09951, EC 1.1.1.369). Catalysed by myo-inositol 2-dehydrogenase / D-chiro-inositol 1-dehydrogenase: BTJ_1069, idhA.
scyllo-Inositol <=> 2,4,6/3,5-Pentahydroxycyclohexanone. scyllo-Inositol + NADP+ <=> 2,4,6/3,5-Pentahydroxycyclohexanone + NADPH + H+ (R09954, EC 1.1.1.-). Catalysed by scyllo-inositol 2-dehydrogenase (NADP+): BTJ_948.
Linamarin <=> Acetone cyanohydrin. Linamarin + H2O <=> Acetone cyanohydrin + beta-D-Glucose (R10040, EC 3.2.1.21). Catalysed by beta-glucosidase: BTJ_5043.
2-Dehydro-3-deoxy-L-fuconate <=> 2,4-Diketo-3-deoxy-L-fuconate. 2-Dehydro-3-deoxy-L-fuconate + NAD+ <=> 2,4-Diketo-3-deoxy-L-fuconate + NADH + H+ (R10690, EC 1.1.1.434). Catalysed by 2-dehydro-3-deoxy-L-fuconate 4-dehydrogenase: BTJ_3516.
Propan-2-ol <=> Acetone. Propan-2-ol + NAD+ <=> Acetone + NADH + H+ (R10703, EC 1.1.1.-). Catalysed by alcohol dehydrogenase: BTJ_3477.
L-Allothreonine <=> L-2-Amino-3-oxobutanoic acid. L-Allothreonine + NADP+ <=> L-2-Amino-3-oxobutanoic acid + NADPH + H+ (R10851, EC 1.1.1.381). Catalysed by 3-hydroxy acid dehydrogenase / malonic semialdehyde reductase: ydfG.
(S)-2-Aminobutanoate <=> 2-Oxobutanoate. (S)-2-Aminobutanoate + 2-Oxoglutarate <=> 2-Oxobutanoate + L-Glutamate (R10991, EC 2.6.1.42). Catalysed by branched-chain amino acid aminotransferase: ilvE.
(S)-2-Aminobutanoate <=> gamma-L-Glutamyl-L-2-aminobutyrate. ATP + L-Glutamate + (S)-2-Aminobutanoate <=> ADP + Orthophosphate + gamma-L-Glutamyl-L-2-aminobutyrate (R10993, EC 6.3.2.2). Catalysed by glutamate---cysteine ligase: gshA.
gamma-L-Glutamyl-L-2-aminobutyrate <=> Ophthalmate. ATP + gamma-L-Glutamyl-L-2-aminobutyrate + Glycine <=> ADP + Orthophosphate + Ophthalmate (R10994, EC 6.3.2.3). Catalysed by glutathione synthase: gshB.
H. pylori KDO2-lipid IVA <=> Stearoyl-KDO2-lipid IVA. Octadecanoyl-[acyl-carrier protein] + H. pylori KDO2-lipid IVA <=> Stearoyl-KDO2-lipid IVA + Acyl-carrier protein (R12193, EC 2.3.1.-). Catalysed by Kdo2-lipid IVA lauroyltransferase/acyltransferase: BTJ_2287.
Acyl-[acyl-carrier protein] <=> Acyl phosphate. Acyl-[acyl-carrier protein] + Orthophosphate <=> Acyl phosphate + Acyl-carrier protein (R12240, EC 2.3.1.274). Catalysed by phosphate acyltransferase: plsX (BTJ_112).
Daidzin <=> Daidzein. Daidzin + H2O <=> Daidzein + beta-D-Glucose (R13051, EC 3.2.1.21). Catalysed by beta-glucosidase: BTJ_5043.
beta-L-Fucopyranose <=> L-Fucono-1,5-lactone. beta-L-Fucopyranose + NADP+ <=> L-Fucono-1,5-lactone + NADPH + H+ (R13105, EC 1.1.1.435). Catalysed by L-fucose dehydrogenase: BTJ_3514.
Acyl-[acyl-carrier protein] + Malonyl-[acyl-carrier protein] <=> 3-Oxoacyl-[acyl-carrier protein] + CO2 + Acyl-carrier protein (R02768, EC 2.3.1.179). Catalysed by 3-oxoacyl-[acyl-carrier-protein] synthase II: fabF.

Other genes on the map
BTJ_3530: cytochrome C and Quinol oxidase polypeptide I family protein [K00404; EC 7.1.1.9]
BTJ_3531: cytochrome c family protein [K00405]
petA (BTJ_2785): ubiquinol-cytochrome c reductase, iron-sulfur subunit [K00411; EC 7.1.1.8]
BTJ_2786: cytochrome b(C-terminal)/b6/petD family protein [K00412]
BTJ_2787: cytochrome C1 family protein [K00413]
BTJ_2012: cyd operon protein YbgT [K00424; EC 7.1.1.7]
BTJ_746: cyd operon protein YbgT [K00424; EC 7.1.1.7]
BTJ_1646: fatty acid desaturase family protein [K00507; EC 1.14.19.1]
BTJ_4609: fatty acid desaturase family protein [K00507; EC 1.14.19.1]
BTJ_4612: fatty acid desaturase family protein [K00507; EC 1.14.19.1]
BTJ_5578: HAD ATPase, P-type, IC family protein [K01535; EC 7.1.2.1]
atpB (BTJ_2456): ATP synthase F0, A subunit [K02108]
BTJ_4750: ATP synthase A chain family protein [K02108]
atpF (BTJ_2458): ATP synthase F0, B subunit [K02109]
BTJ_4752: ATP synthase delta (OSCP) subunit [K02109]
atpE (BTJ_2457): ATP synthase F0, C subunit [K02110]
atpE (BTJ_4751): ATP synthase F0, C subunit [K02110]
atpA (BTJ_2460): ATP synthase F1, alpha subunit [K02111; EC 7.1.2.2, 7.2.2.1]
atpA (BTJ_4753): ATP synthase F1, alpha subunit [K02111; EC 7.1.2.2, 7.2.2.1]
atpD (BTJ_2462): ATP synthase F1, beta subunit [K02112; EC 7.1.2.2, 7.2.2.1]
atpD (BTJ_4746): ATP synthase F1, beta subunit [K02112; EC 7.1.2.2, 7.2.2.1]
atpH (BTJ_2459): ATP synthase F1, delta subunit [K02113]
atpC (BTJ_2463): ATP synthase F1, epsilon subunit [K02114]
BTJ_4747: ATP synthase, Delta/Epsilon chain, beta-sandwich domain protein [K02114]
atpG (BTJ_2461): ATP synthase F1, gamma subunit [K02115]
BTJ_4754: ATP synthase family protein [K02115]
BTJ_2037: cytochrome c oxidase assembly CtaG/Cox11 family protein [K02258]
BTJ_1291: cytochrome C and Quinol oxidase polypeptide I family protein [K02274; EC 7.1.1.9]
ctaD (BTJ_2038): cytochrome c oxidase, subunit I [K02274; EC 7.1.1.9]
BTJ_1292: cytochrome C oxidase subunit II, periplasmic domain protein [K02275; EC 7.1.1.9]
coxB (BTJ_2039): cytochrome c oxidase, subunit II [K02275; EC 7.1.1.9]
BTJ_612: cytochrome C oxidase subunit II, periplasmic domain protein [K02275; EC 7.1.1.9]
BTJ_2035: cytochrome c oxidase subunit III family protein [K02276; EC 7.1.1.9]
cyoC (BTJ_182): cytochrome o ubiquinol oxidase, subunit III [K02299]
cyoC (BTJ_4804): cytochrome o ubiquinol oxidase, subunit III [K02299]
cyoD (BTJ_181): cytochrome o ubiquinol oxidase subunit IV [K02300]
cyoD (BTJ_4805): cytochrome o ubiquinol oxidase subunit IV [K02300]
rfaC (BTJ_3233): lipopolysaccharide heptosyltransferase I [K02841; EC 2.4.99.23]
rfaC (BTJ_3338): lipopolysaccharide heptosyltransferase I [K02841; EC 2.4.99.23]
rfaF (BTJ_1768): lipopolysaccharide heptosyltransferase II [K02843; EC 2.4.99.24]
rfaQ (BTJ_1421): putative lipopolysaccharide heptosyltransferase III [K02849; EC 2.4.99.25]
BTJ_2879: penicillin binding transpeptidase domain protein [K03587; EC 3.4.16.4]
BTJ_5462: penicillin binding transpeptidase domain protein [K03587; EC 3.4.16.4]
mtgA (BTJ_2937): monofunctional biosynthetic peptidoglycan transglycosylase [K03814; EC 2.4.99.28]
BTJ_4933: pyridine nucleotide-disulfide oxidoreductase family protein [K03885; EC 1.6.5.9]
BTJ_2734: penicillin-binding , 1A family protein [K05366; EC 2.4.99.28, 3.4.16.4]
BTJ_4085: penicillin-binding , 1A family protein [K05366; EC 2.4.99.28, 3.4.16.4]
BTJ_4268: penicillin binding transpeptidase domain protein [K05366; EC 2.4.99.28, 3.4.16.4]
BTJ_526: penicillin-binding , 1A family protein [K05366; EC 2.4.99.28, 3.4.16.4]
pbpC (BTJ_3496): penicillin-binding protein 1C [K05367; EC 2.4.99.28]
mrdA (BTJ_2316): penicillin-binding protein 2 [K05515; EC 3.4.16.4]
BTJ_2084: D-alanyl-D-alanine carboxypeptidase family protein [K07258; EC 3.4.16.4]
dacB (BTJ_1754): D-alanyl-D-alanine carboxypeptidase/D-alanyl-D-alanine-endopeptidase [K07259; EC 3.4.16.4, 3.4.21.-]
cyt (BTJ_1597): cytochrome c-552 [K08738]
BTJ_2610: cytochrome c [K08738]
BTJ_4782: cytochrome c family protein [K08738]
BTJ_853: FAD-NAD(P)-binding family protein [K10531; EC 1.14.13.195, 1.14.13.196]
BTJ_3845: metallo-beta-lactamase superfamily protein [K20257; EC 3.1.2.32]
BTJ_202: SCP-2 sterol transfer family protein [K24843]

Modules complete in this genome
Valine/isoleucine biosynthesis, pyruvate => valine / 2-oxobutanoate => isoleucine (M00019)
Serine biosynthesis, glycerate-3P => serine (M00020)
Shikimate pathway, phosphoenolpyruvate + erythrose-4P => chorismate (M00022)
Tryptophan biosynthesis, chorismate => tryptophan (M00023)
Phenylalanine biosynthesis, chorismate => phenylpyruvate => phenylalanine (M00024)
Tetrahydrofolate biosynthesis, GTP => THF (M00126)
Histidine biosynthesis, PRPP => histidine (M00026)
Ornithine biosynthesis, glutamate => ornithine (M00028)
De novo purine biosynthesis, PRPP + glutamine => IMP (M00048)
Adenine ribonucleotide biosynthesis, IMP => ADP,ATP (M00049)
Guanine ribonucleotide biosynthesis, IMP => GDP,GTP (M00050)
Pyrimidine ribonucleotide biosynthesis, UMP => UDP/UTP,CDP/CTP (M00052)
Deoxyribonucleotide biosynthesis, ADP/GDP/CDP/UDP => dATP/dGTP/dCTP/dUTP (M00053)
Leucine degradation, leucine => acetoacetate + acetyl-CoA (M00036)
beta-Oxidation, acyl-CoA synthesis (M00086)
CMP-KDO biosynthesis, ribulose-5P => CMP-KDO (M00063)
ADP-LDmanHep biosynthesis, sedoheptulose-7P => ADP-LDmanHep (M00064)
Cytochrome bd ubiquinol oxidase (M00153)
Tyrosine degradation, tyrosine => homogentisate (M00044)
Histidine degradation, histidine => N-formiminoglutamate => glutamate (M00045)
NADH:quinone oxidoreductase, prokaryotes (M00144)
Succinate dehydrogenase, prokaryotes (M00149)
Citrate cycle, first carbon oxidation, oxaloacetate => 2-oxoglutarate (M00010)
Citrate cycle, second carbon oxidation, 2-oxoglutarate => oxaloacetate (M00011)
Glyoxylate cycle (M00012)
Glycolysis, core module involving three-carbon compounds (M00002)
Gluconeogenesis, oxaloacetate => fructose-6P (M00003)
Pentose phosphate pathway (Pentose phosphate cycle) (M00004)
PRPP biosynthesis, ribose-5P => PRPP (M00005)
Pentose phosphate pathway, oxidative phase, glucose-6P => ribulose-5P (M00006)
Glycolysis (Embden-Meyerhof pathway), glucose => pyruvate (M00001)
NAD biosynthesis, aspartate => quinolinate => NAD (M00115)
Ubiquinone biosynthesis, prokaryotes, chorismate (+ polyprenyl-PP) => ubiquinol (M00117)
Glutathione biosynthesis, glutamate => glutathione (M00118)
Pantothenate biosynthesis, valine/L-aspartate => pantothenate (M00119)
Pentose phosphate pathway, non-oxidative phase, fructose-6P => ribose-5P (M00007)
Entner-Doudoroff pathway, glucose-6P => glyceraldehyde-3P + pyruvate (M00008)
Citrate cycle (TCA cycle, Krebs cycle) (M00009)
Proline biosynthesis, glutamate => proline (M00015)
Lysine biosynthesis, succinyl-DAP pathway, aspartate => lysine (M00016)
Threonine biosynthesis, aspartate => homoserine => threonine (M00018)
Coenzyme A biosynthesis, pantothenate => CoA (M00120)
Heme biosynthesis, plants and bacteria, glutamate => heme (M00121)
Cobalamin biosynthesis, cobyrinate a,c-diamide => cobalamin (M00122)
Biotin biosynthesis, pimeloyl-ACP/CoA => biotin (M00123)
Acylglycerol degradation (M00098)
Assimilatory sulfate reduction, sulfate => H2S (M00176)
Cytochrome bc1 complex respiratory unit (M00151)
Cytochrome c oxidase, prokaryotes (M00155)
UDP-Glc biosynthesis, Glc => UDP-Glc (M00549)
Galactonate degradation, De Ley-Doudoroff pathway, galactonate => glycerate-3P (M00552)
Betaine biosynthesis, choline => betaine (M00555)
Glycine cleavage system (M00621)
Cytochrome o ubiquinol oxidase (M00417)
Assimilatory nitrate reduction, nitrate => ammonia (M00531)
Dissimilatory nitrate reduction, nitrate => ammonia (M00530)
Benzoate degradation, benzoate => catechol / methylbenzoate => methylcatechol (M00551)
Anthranilate degradation, anthranilate => catechol (M00637)
Catechol ortho-cleavage, catechol => 3-oxoadipate (M00568)
Isoleucine biosynthesis, threonine => 2-oxobutanoate => isoleucine (M00570)
F-type ATPase, prokaryotes and chloroplasts (M00157)
Phosphate acetyltransferase-acetate kinase pathway, acetyl-CoA => acetate (M00579)
Leucine biosynthesis, 2-oxoisovalerate => 2-oxoisocaproate (M00432)
Fatty acid biosynthesis, initiation (M00082)
Fatty acid biosynthesis, elongation (M00083)
CAM (Crassulacean acid metabolism), dark (M00168)
Pyruvate oxidation, pyruvate => acetyl-CoA (M00307)
beta-Oxidation (M00087)
Phosphatidylcholine (PC) biosynthesis, PE => PC (M00091)
Phosphatidylethanolamine (PE) biosynthesis, PA => PS => PE (M00093)
Arginine biosynthesis, ornithine => arginine (M00844)
dTDP-L-Rha biosynthesis, Glc-1P => dTDP-L-Rha (M00793)
Glycogen biosynthesis, glucose-1P => glycogen/starch (M00854)
Arginine succinyltransferase pathway, arginine => glutamate (M00879)
Lipoic acid biosynthesis, plants and bacteria, octanoyl-ACP => dihydrolipoyl-E2/H (M00881)
Molybdenum cofactor biosynthesis, GTP => molybdenum cofactor (M00880)
Pyrimidine deoxyribonucleotide biosynthesis, UDP => dTTP (M00938)
Betaine degradation, bacteria, betaine => pyruvate (M00975)
Hydroxyproline degradation, trans-4-hydroxy-L-proline => 2-oxoglutarate (M00948)
Proline degradation, proline => glutamate (M00970)
UDP-GlcNAc biosynthesis, prokaryotes, Fru-6P => UDP-GlcNAc (M00909)
Thiamine salvage pathway, HMP/HET => TMP (M00899)
Ubiquinone biosynthesis, O2-independent, prokaryotes, chorismate (+ polyprenyl-PP) => ubiquinol (M00989)
UDP-MurNAc biosynthesis, Fru-6P => UDP-MurNAc (M00995)
PreQ1 biosynthesis, GTP => 7-Aminomethyl-7-deazaguanine (M00988)
GDP-D-Rha4N biosynthesis, Fru-6P => GDP-D-Rha4N (M01006)
UDP-MurNAc biosynthesis, anhMurNAc => UDP-MurNAc (M00996)
Methylcitrate cycle (M00982)
GDP-Man biosynthesis, Fru-6P => GDP-Man (M01000)
GDP-6-deoxy-Tal biosynthesis, GDP-Man => GDP-6-deoxy-Tal (M01019)

Related pathways
Glycolysis / Gluconeogenesis; Citrate cycle (TCA cycle); Pentose phosphate pathway; Pentose and glucuronate interconversions; Fructose and mannose metabolism; Galactose metabolism; Ascorbate and aldarate metabolism; Fatty acid biosynthesis; Fatty acid degradation; Mycolic acid biosynthesis; Steroid biosynthesis; Ubiquinone and other terpenoid-quinone biosynthesis; Oxidative phosphorylation; Arginine biosynthesis; Purine metabolism; Pyrimidine metabolism; Alanine, aspartate and glutamate metabolism; Glycine, serine and threonine metabolism; Monobactam biosynthesis; Cysteine and methionine metabolism; Valine, leucine and isoleucine degradation; Valine, leucine and isoleucine biosynthesis; Lysine biosynthesis; Lysine degradation; Penicillin and cephalosporin biosynthesis; Arginine and proline metabolism; Carbapenem biosynthesis; Histidine metabolism; Tyrosine metabolism; Phenylalanine metabolism; Chlorocyclohexane and chlorobenzene degradation; Benzoate degradation; Fluorobenzoate degradation; Tryptophan metabolism; Phenylalanine, tyrosine and tryptophan biosynthesis; Novobiocin biosynthesis; Phenazine biosynthesis; beta-Alanine metabolism; Taurine and hypotaurine metabolism; Phosphonate and phosphinate metabolism; Selenocompound metabolism; Cyanoamino acid metabolism; D-Amino acid metabolism; Glutathione metabolism; Starch and sucrose metabolism; Other glycan degradation; Amino sugar and nucleotide sugar metabolism; Streptomycin biosynthesis; Polyketide sugar unit biosynthesis; Acarbose and validamycin biosynthesis; Lipopolysaccharide biosynthesis; O-Antigen nucleotide sugar biosynthesis; Exopolysaccharide biosynthesis; Peptidoglycan biosynthesis; Teichoic acid biosynthesis; Glycerolipid metabolism; Inositol phosphate metabolism; Glycerophospholipid metabolism; alpha-Linolenic acid metabolism; Sphingolipid metabolism; Pyruvate metabolism; Dioxin degradation; Xylene degradation; Toluene degradation; Chloroalkane and chloroalkene degradation; Naphthalene degradation; Aminobenzoate degradation; Glyoxylate and dicarboxylate metabolism; Nitrotoluene degradation; Propanoate metabolism; Styrene degradation; Butanoate metabolism; C5-Branched dibasic acid metabolism; One carbon pool by folate; Methane metabolism; Carbon fixation by Calvin cycle; Other carbon fixation pathways; Thiamine metabolism; Riboflavin metabolism; Vitamin B6 metabolism; Nicotinate and nicotinamide metabolism; Pantothenate and CoA biosynthesis; Biotin metabolism; Lipoic acid metabolism; Folate biosynthesis; Atrazine degradation; Porphyrin metabolism; Terpenoid backbone biosynthesis; Limonene degradation; Carotenoid biosynthesis; Pinene, camphor and geraniol degradation; Sesquiterpenoid and triterpenoid biosynthesis; Nitrogen metabolism; Sulfur metabolism; Caprolactam degradation; Degradation of flavonoids; Biosynthesis of various other secondary metabolites; Biosynthesis of various antibiotics; Biosynthesis of various plant secondary metabolites; Biosynthesis of unsaturated fatty acids; Biosynthesis of siderophore group nonribosomal peptides
